One subsystem of Path2Models BMID000000141290, a genome-scale metabolic model of Ralstonia pickettii (strain 12D): 3 reactions and 1 gene.
The model assigns no subsystems; reactions are grouped by the KEGG pathway of their KEGG reaction, so a group may be only a fragment of its pathway. Arrows are two-way because the pipeline did not curate directions.

- 4-hydroxycinnamyl alcohol ⇌ p-hydroxyphenyl lignin in the intracellular. Donor:hydrogen-peroxide oxidoreductase (EC 1.11.1.21, 1.11.1.7), encoded by Rpic12D_2510. KEGG R04007.
- coniferol ⇌ guaiacyl lignin in the intracellular. Donor:hydrogen-peroxide oxidoreductase (EC 1.11.1.21, 1.11.1.7), encoded by Rpic12D_2510. KEGG R02596.
- sinapyl alcohol ⇌ syringal lignin in the intracellular. Donor:hydrogen-peroxide oxidoreductase (EC 1.11.1.21, 1.11.1.7), encoded by Rpic12D_2510. KEGG R03919.

Subsystem: Phenylpropanoid biosynthesis